Glyoxylate and dicarboxylate metabolism in an organism or community that the file does not name
Subsystem of 1496.3070.PATRIC.KEGGprot.bhi (csbl/cdifficile_diet_interactions), a genome-scale metabolic model of an organism or community that the file does not name. It holds 9 reactions and 18 genes.
The model file names no subsystems; reactions are grouped by the subsystem or pathway that their identifiers have in BiGG, VMH, KEGG or MetaCyc, so a group may be only a fragment of its pathway.
The model names genes by KEGG entries, such as rsa:RSal33209_0845. These are probably homologs, not this organism's own genes.

1. CAT (rxn31381_c), EC 1.11.1.21, 1.11.1.6
   2 H2O2 => O2 + 2 H2O  (cytosol)
   Genes: rsa:RSal33209_0845

2. Aminomethyltransferase (rxn19763_c), EC 1.4.4.2, 1.8.1.4, 2.1.2.10
   Glycine + Tetrahydrofolate + NAD <=> NH3 + 5-10-Methylenetetrahydrofolate + NADH + CO2  (cytosol)
   Genes: cdf:CD630_07230 or cdc:CD196_1581 or cdc:CD196_1580 or cdf:CD630_00390 or cdf:CD630_07290

3. Phosphoglycolate Phosphatase, Glyoxysomal (rxn35247_c), EC 3.1.3.18
   2-Phosphoglycolate + H2O => Glycolate + Phosphate  (cytosol)
   Genes: cdf:CD630_25730 or cdf:CD630_36050

4. (S)-2-Hydroxy-Acid Oxidase (rxn34231_c), EC 1.1.3.15
   O2 + Glycolate => H2O2 + Glyoxalate  (cytosol)
   Genes: cdf:CD630_11730 or bts:Btus_1991

5. 2-Keto-4-Hydroxyglutaric Aldolase (rxn18964_c), EC 4.1.3.16, 4.1.3.42
   4-Hydroxy-2-oxoglutarate <=> Pyruvate + Glyoxalate  (cytosol)
   Genes: cdf:CD630_36260

6. Oxalate Decarboxylase (rxn34248_c), EC 4.1.1.2
   Oxalate + H+ => CO2 + Formate  (cytosol)
   Genes: bbar:RHAL1_03023

7. Nad+ Oxidoreductase (rxn33328_c), EC 1.17.1.9, 1.2.1.2
   NAD + Formate => NADH + CO2  (cytosol)
   Genes: laqu:R2C4_16760 or tos:Theos_1375 or chv:CHELV3228_0140 or colw:A3Q33_18170 or soh:D1869_01445

8. (R)-Glycerate:NADP+ oxidoreductase (rxn01281_c), EC 1.1.1.60
   NADP + Glycerate <=> NADPH + H+ + Tartronate semialdehyde  (cytosol)
   Genes: cdc:CD196_2655

9. 2-Hydroxy-3-Oxopropionate Reductase (rxn34233_c), EC 1.1.1.60
   NAD + Glycerate <=> NADH + H+ + Tartronate semialdehyde  (cytosol)
   Genes: cdc:CD196_2655